# Peroxisome - Polaribacter sp. ALD11
KEGG pathway poa04146
Organism: Polaribacter sp. ALD11 (Prokaryotes > Bacteria > Bacteroidota > Polaribacter)
Projected from a reference pathway through KEGG orthologs, so not all of it need apply to this organism.
Only part of this genome's gene assignments is listed here.
Class: Cellular Processes > Transport and catabolism

[Genes]
  CW731_15390: NADP-dependent isocitrate dehydrogenase [K00031; EC 1.1.1.42]
  CW731_13575: mevalonate kinase [K00869; EC 2.7.1.36]
  CW731_01860: hydroxymethylglutaryl-CoA lyase [K01640; EC 4.1.3.4]
  CW731_01170: long-chain fatty acid--CoA ligase [K01897; EC 6.2.1.3]
  CW731_08375: long-chain fatty acid--CoA ligase [K01897; EC 6.2.1.3]
  CW731_12515: superoxide dismutase [K04564; EC 1.15.1.1]
  CW731_06820: superoxide dismutase [K04565; EC 1.15.1.1]
